One subsystem of Path2Models BMID000000141046, a genome-scale metabolic model of Bordetella petrii (strain ATCC BAA-461 / DSM 12804 / CCUG 43448): 87 reactions and 103 genes.
The model assigns no subsystems; reactions are grouped by the KEGG pathway of their KEGG reaction, so a group may be only a fragment of its pathway. Arrows are two-way because the pipeline did not curate directions.

1. ATP:pyruvate 2-O-phosphotransferase, EC 2.7.1.40
   pyruvate + ATP <-> H(+) + ADP + phosphoenolpyruvate  (intracellular)
   Genes: Bpet0764 or Bpet2016 or Bpet2518 or MetaCyc_GJBO_775_MONOMER

2. GTP:pyruvate 2-O-phosphotransferase, EC 2.7.1.40
   H(+) + pyruvate + GTP <-> H(+) + GDP(2-) + phosphoenolpyruvate  (intracellular)
   Genes: Bpet0764 or Bpet2016

3. 2'-Deoxyguanosine 5'-diphosphate:oxidized-thioredoxin 2'-oxidoreductase, EC 1.17.4.1
   thioredoxin + GDP(2-) <-> thioredoxin disulfide + H2O + dGDP  (intracellular)
   Genes: Bpet0582 or Bpet0583

4. ATP:dGMP phosphotransferase, EC 2.7.4.12, 2.7.4.8
   dGDP + ADP <-> ATP + dGMP(2-)  (intracellular)
   Genes: Bpet2248

5. 2'-Deoxyguanosine 5'-monophosphate phosphohydrolase, EC 3.1.3.2, 3.1.3.31, 3.1.3.5, 3.1.3.6, 3.6.1.11
   H2O + dGMP(2-) <-> 2'-deoxyguanosine + phosphate  (intracellular)
   Genes: Bpet2549 or Bpet4512

6. dGTP triphosphohydrolase, EC 3.1.5.1
   H2O + dGTP(3-) <-> H(+) + triphosphate(4-) + 2'-deoxyguanosine  (intracellular)
   Genes: Bpet4909 or MetaCyc_GJBO_4980_MONOMER

7. ATP:deoxyguanosine 5'-phosphotransferase, EC 2.7.1.113, 2.7.1.74
   H(+) + dGMP(2-) + ADP <-> ATP + 2'-deoxyguanosine  (intracellular)
   Genes: Bpet2549 or Bpet4512

8. 2'-Deoxyguanosine 5'-triphosphate diphosphohydrolase, EC 3.5.4.25, 3.6.1.-, 3.6.1.19, 3.6.1.23, 3.6.1.55, 3.6.1.56
   H2O + dGTP(3-) <-> H(+) + diphosphate(3-) + dGMP(2-)  (intracellular)
   Genes: Bpet2272

9. 5-phosphoribosylamine:diphosphate phospho-alpha-D-ribosyltransferase (glutamate-amidating), EC 2.4.2.14
   H2O + L-glutamine zwitterion + 5-phosphoribosyl diphosphate <-> diphosphate(3-) + 5-phosphonato-D-ribosylaminium(1-) + L-glutamate  (intracellular)
   Genes: Bpet2164 or MetaCyc_GJBO_2190_MONOMER

10. Xanthosine-5'-phosphate:L-glutamine amido-ligase (AMP-forming), EC 6.3.4.1, 6.3.5.2
   H2O + 5'-xanthylate(2-) + ATP + L-glutamine zwitterion <-> 2 H(+) + diphosphate(3-) + GMP(3-) + AMP + L-glutamate  (intracellular)
   Genes: Bpet2085 or Bpet2517 or MetaCyc_GJBO_2544_MONOMER or MetaCyc_GJBO_2111_MONOMER

11. 5'-Phosphoribosylformylglycinamide:L-glutamine amido-ligase (ADP-forming), EC 6.3.5.3
   H2O + ATP + L-glutamine zwitterion + N(2)-formyl-N(1)-(5-phospho-D-ribosyl)glycinamide(2-) <-> H(+) + 2-(Formamido)-N1-(5-prime-phosphoribosyl)acetamidine + ADP + L-glutamate + phosphate  (intracellular)
   Genes: Bpet2757 or MetaCyc_GJBO_2789_MONOMER

12. 2-(Formamido)-N1-(5-phosphoribosyl)acetamidine cyclo-ligase (ADP-forming), EC 6.3.3.1
   H(+) + ATP + 2-(Formamido)-N1-(5-prime-phosphoribosyl)acetamidine <-> H(+) + 5-amino-1-(5-phosphonato-D-ribosyl)imidazol-3-ium + ADP + phosphate  (intracellular)
   Genes: Bpet0825 or MetaCyc_GJBO_836_MONOMER

13. 5-amino-1-(5-phospho-D-ribosyl)imidazole:carbon-dioxide ligase (ADP-forming), EC 6.3.4.18
   2 H(+) + 5-carboxylatoamino-1-(5-O-phosphonato-D-ribosyl)imidazole(3-) + ADP + phosphate <-> ATP + 5-amino-1-(5-phosphonato-D-ribosyl)imidazol-3-ium + bicarbonate  (intracellular)
   Genes: Bpet3594 or MetaCyc_GJBO_3648_MONOMER

14. 1-(5-phospho-D-ribosyl)-5-amino-4-imidazolecarboxylate carboxy-lyase, EC 4.1.1.21
   2 H(+) + 5-amino-1-(5-phosphonato-D-ribosyl)imidazole-4-carboxylate <-> CO(2) + 5-amino-1-(5-phosphonato-D-ribosyl)imidazol-3-ium  (intracellular)
   Genes: MetaCyc_GJBO_3648_MONOMER or MetaCyc_GJBO_3649_MONOMER

15. allantoate amidinohydrolase (decarboxylating), EC 3.5.3.9
   2 H(+) + H2O + allantoate <-> CO(2) + NH4(+) + (S)-2-ureidoglycine  (intracellular)
   Genes: MetaCyc_GJBO_2952_MONOMER

16. Ureidoglycine aminohydrolase, EC 3.5.3.-, 3.5.3.9
   H2O + (S)-2-ureidoglycine <-> NH4(+) + (-)-ureidoglycolate  (intracellular)

17. Deoxyadenosine aminohydrolase, EC 3.5.4.17, 3.5.4.4
   H(+) + H2O + 2'-deoxyadenosine <-> NH4(+) + 2'-deoxyinosine  (intracellular)
   Genes: Bpet3978

18. Adenosine aminohydrolase, EC 3.5.4.4
   H(+) + H2O + adenosine <-> NH4(+) + inosine  (intracellular)
   Genes: Bpet3978

19. Inosine 5'-monophosphate phosphohydrolase, EC 3.1.3.1, 3.1.3.31, 3.1.3.5
   inosine + phosphate <-> IMP(2-) + H2O  (intracellular)
   Genes: Bpet2549 or Bpet4512

20. IMP:L-aspartate ligase (GDP-forming), EC 6.3.4.4
   H(+) + IMP(2-) + L-aspartate(1-) + GTP <-> 2 H(+) + GDP(2-) + N(6)-(1,2-dicarboxylatoethyl)-AMP(4-) + phosphate  (intracellular)
   Genes: Bpet2031 or MetaCyc_GJBO_2056_MONOMER

21. N6-(1,2-dicarboxyethyl)AMP AMP-lyase (fumarate-forming), EC 4.3.2.2
   AMP + fumarate(2-) <-> N(6)-(1,2-dicarboxylatoethyl)-AMP(4-)  (intracellular)
   Genes: Bpet2724 or MetaCyc_GJBO_2756_MONOMER

22. ATP:GMP phosphotransferase, EC 2.7.4.8
   H(+) + GMP(3-) + ATP <-> GDP(2-) + ADP  (intracellular)
   Genes: Bpet2248 or MetaCyc_GJBO_2276_MONOMER

23. guanosine-3',5'-bis(diphosphate) 3'-diphosphohydrolase, EC 3.1.7.2
   H(+) + guanosine 3',5'-bis(diphosphate) + H2O <-> diphosphate(3-) + GDP(2-)  (intracellular)
   Genes: Bpet2246 or MetaCyc_GJBO_2274_MONOMER

24. polyribonucleotide:phosphate guanylyltransferase, EC 2.7.7.8
   A 3'-phosphopolynucleotide + phosphate <-> GDP(2-) + A 3'-phosphopolynucleotide  (intracellular)
   Genes: Bpet1610

25. polyribonucleotide:phosphate adenylyltransferase, EC 2.7.7.8
   A 3'-phosphopolynucleotide + phosphate <-> A 3'-phosphopolynucleotide + ADP  (intracellular)
   Genes: Bpet1610

26. ATP:polynucleotide adenylyltransferase, EC 2.7.7.19, 2.7.7.48, 2.7.7.6
   ATP + A 3'-phosphopolynucleotide <-> diphosphate(3-) + A 3'-phosphopolynucleotide  (intracellular)
   Genes: Bpet2247 or Bpet4924 or Bpet4964 or Bpet4965

27. GTP:RNA guanylyltransferase (DNA-directed), EC 2.7.7.48, 2.7.7.6
   A 3'-phosphopolynucleotide + GTP <-> diphosphate(3-) + A 3'-phosphopolynucleotide  (intracellular)
   Genes: Bpet2247 or Bpet4924 or Bpet4964 or Bpet4965

28. Deoxyadenosine 5'-triphosphate:DNA deoxynucleotidyltransferase (DNA-directed), EC 2.7.7.7
   diphosphate(3-) + DNA <-> dATP + DNA  (intracellular)
   Genes: Bpet0002 or Bpet0634 or Bpet1770 or Bpet2503 or Bpet3118 or Bpet3126 or Bpet3326 or Bpet3353 or Bpet3553

29. 2'-Deoxyadenosine 5'-triphosphate:oxydized-thioredoxin 2'-oxidoreductase, EC 1.17.4.2
   thioredoxin + ATP <-> thioredoxin disulfide + H2O + dATP  (intracellular)
   Genes: Bpet3088

30. ATP:dADP phosphotransferase, EC 2.7.4.6
   ATP + dADP <-> dATP + ADP  (intracellular)
   Genes: Bpet2016 or Bpet0764 or MetaCyc_GJBO_2041_MONOMER

31. dATP:pyruvate 2-O-phosphotransferase, EC 2.7.1.40
   pyruvate + dATP <-> H(+) + dADP + phosphoenolpyruvate  (intracellular)
   Genes: Bpet0764 or Bpet2016

32. 2'-Deoxyadenosine 5'-diphosphate:oxidized-thioredoxin 2'-oxidoreductase, EC 1.17.4.1
   thioredoxin + ADP <-> thioredoxin disulfide + H2O + dADP  (intracellular)
   Genes: Bpet0582 or Bpet0583 or MetaCyc_GJBO_585_MONOMER or MetaCyc_GJBO_586_MONOMER

33. ATP:dAMP phosphotransferase, EC 2.7.4.11, 2.7.4.3
   dADP + ADP <-> ATP + dAMP  (intracellular)
   Genes: Bpet2673

34. 2'-Deoxyadenosine 5'-monophosphate phosphohydrolase, EC 3.1.3.5
   H2O + dAMP <-> 2'-deoxyadenosine + phosphate  (intracellular)
   Genes: Bpet2549 or Bpet4512

35. ATP:deoxyadenosine 5'-phosphotransferase, EC 2.7.1.74, 2.7.1.76
   H(+) + dAMP + ADP <-> ATP + 2'-deoxyadenosine  (intracellular)
   Genes: Bpet2549 or Bpet4512

36. 2'-Deoxyguanosine 5'-triphosphate:oxydized-thioredoxin 2'-oxidoreductase, EC 1.17.4.2
   thioredoxin + GTP <-> thioredoxin disulfide + H2O + dGTP(3-)  (intracellular)
   Genes: Bpet3088

37. ATP:dGDP phosphotransferase, EC 2.7.4.6
   H(+) + ATP + dGDP <-> dGTP(3-) + ADP  (intracellular)
   Genes: Bpet2016 or Bpet0764 or MetaCyc_GJBO_2041_MONOMER

38. Deoxyguanosine 5'-triphosphate:DNA deoxynucleotidyltransferase (DNA-directed), EC 2.7.7.7
   diphosphate(3-) + DNA <-> dGTP(3-) + DNA  (intracellular)
   Genes: Bpet0002 or Bpet0634 or Bpet1770 or Bpet2503 or Bpet3118 or Bpet3126 or Bpet3326 or Bpet3353 or Bpet3553

39. dGTP:pyruvate 2-O-phosphotransferase, EC 2.7.1.40
   pyruvate + dGTP(3-) <-> H(+) + dGDP + phosphoenolpyruvate  (intracellular)
   Genes: Bpet0764 or Bpet2016

40. AMP:diphosphate phospho-D-ribosyltransferase, EC 2.4.2.7, 2.4.2.8
   adenine + 5-phosphoribosyl diphosphate <-> diphosphate(3-) + AMP  (intracellular)
   Genes: Bpet0461 or MetaCyc_GJBO_464_MONOMER

41. Xanthosine-5'-phosphate:ammonia ligase (AMP-forming), EC 6.3.4.1, 6.3.5.2
   2 H(+) + diphosphate(3-) + GMP(3-) + AMP <-> NH4(+) + 5'-xanthylate(2-) + ATP  (intracellular)
   Genes: Bpet2085 or Bpet2517 or MetaCyc_GJBO_2111_MONOMER

42. ATP:carbamate phosphotransferase, EC 2.7.2.2
   2 H(+) + carbamoyl phosphate(2-) + ADP <-> CO(2) + NH4(+) + ATP  (intracellular)

43. IMP:NAD+ oxidoreductase, EC 1.1.1.205
   H(+) + NADH(2-) + 5'-xanthylate(2-) <-> IMP(2-) + H2O + NAD(+)  (intracellular)
   Genes: Bpet2084 or MetaCyc_GJBO_2110_MONOMER

44. Inosine 5'-triphosphate pyrophosphohydrolase, EC 3.6.1.-, 3.6.1.19, 3.6.1.8
   H2O + ITP(3-) <-> H(+) + diphosphate(3-) + IMP(2-)  (intracellular)
   Genes: Bpet2272

45. IMP 1,2-hydrolase (decyclizing), EC 2.1.2.3, 3.5.4.10
   IMP(2-) + H2O <-> 5-formamido-1-(5-phospho-D-ribosyl)imidazole-4-carboxamide(2-)  (intracellular)
   Genes: Bpet0906 or MetaCyc_GJBO_917_MONOMER

46. 10-Formyltetrahydrofolate:5'-phosphoribosyl-5-amino-4-imidazolecarboxamide formyltransferase, EC 2.1.2.3
   10-formyltetrahydrofolate(2-) + 5-amino-1-(5-phospho-D-ribosyl)imidazole-4-carboxamide(2-) <-> 5-formamido-1-(5-phospho-D-ribosyl)imidazole-4-carboxamide(2-) + (6S)-5,6,7,8-tetrahydrofolate  (intracellular)
   Genes: Bpet0906 or Bpet0454 or Bpet2812 or MetaCyc_GJBO_917_MONOMER

47. 5-formaminoimidazole-4-carboxamide-1-beta-D-ribofuranosyl 5'-monophosphate synthetase, EC 6.3.4.-
   ATP + 5-amino-1-(5-phospho-D-ribosyl)imidazole-4-carboxamide(2-) + formate <-> 5-formamido-1-(5-phospho-D-ribosyl)imidazole-4-carboxamide(2-) + ADP + phosphate  (intracellular)
   Genes: Bpet0906

48. 10-Formyltetrahydrofolate:5'-phosphoribosylglycinamide formyltransferase, EC 2.1.2.2
   H(+) + N(2)-formyl-N(1)-(5-phospho-D-ribosyl)glycinamide(2-) + (6S)-5,6,7,8-tetrahydrofolate <-> 10-formyltetrahydrofolate(2-) + N(1)-(5-phospho-D-ribosyl)glycinamide(1-)  (intracellular)
   Genes: Bpet0454 or Bpet2812 or Bpet0906 or MetaCyc_GJBO_2845_MONOMER

49. 5-Phospho-D-ribosylamine:glycine ligase (ADP-forming), EC 6.3.4.13
   H(+) + N(1)-(5-phospho-D-ribosyl)glycinamide(1-) + ADP + phosphate <-> glycine + ATP + 5-phosphonato-D-ribosylaminium(1-)  (intracellular)
   Genes: Bpet3100 or MetaCyc_GJBO_3135_MONOMER

50. ATP:sulfate adenylyltransferase, EC 2.7.7.4
   H(+) + ATP + sulfate <-> diphosphate(3-) + adenosine 5'-phosphosulfate  (intracellular)
   Genes: Bpet1909 or Bpet1910 or MetaCyc_GJBO_1933_MONOMER or MetaCyc_GJBO_1934_MONOMER

51. ATP:adenylylsulfate 3'-phosphotransferase, EC 2.7.1.25
   H(+) + 3'-phosphoadenosine-5'-phosphosulfate + ADP <-> adenosine 5'-phosphosulfate + ATP  (intracellular)
   Genes: MetaCyc_GJBO_1934_MONOMER

52. GTP diphosphohydrolase (diphosphate-forming), EC 3.5.4.25, 3.6.1.19, 3.6.1.55, 3.6.1.8, 3.6.1.9
   H2O + GTP <-> H(+) + diphosphate(3-) + GMP(3-)  (intracellular)
   Genes: Bpet2272

53. Guanosine 5'-monophosphate phosphohydrolase, EC 3.1.3.1, 3.1.3.2, 3.1.3.25, 3.1.3.31, 3.1.3.5, 3.1.3.6, 3.6.1.11
   guanosine + phosphate <-> GMP(3-) + H2O  (intracellular)
   Genes: Bpet2549 or Bpet4512

54. GMP:diphosphate 5-phospho-alpha-D-ribosyltransferase, EC 2.4.2.22, 2.4.2.7, 2.4.2.8
   guanine + 5-phosphoribosyl diphosphate <-> diphosphate(3-) + GMP(3-)  (intracellular)
   Genes: Bpet0461

55. XTP pyrophosphohydrolase, EC 3.6.1.-, 3.6.1.19
   H(+) + diphosphate(3-) + 5'-xanthylate(2-) <-> XTP(3-) + H2O  (intracellular)
   Genes: Bpet2272

56. 2'-Deoxyinosine-5'-triphosphate pyrophosphohydrolase, EC 3.6.1.-, 3.6.1.19
   dITP + H2O <-> H(+) + diphosphate(3-) + dIMP  (intracellular)
   Genes: Bpet2272

57. 1-(5'-Phosphoribosyl)-5-amino-4-imidazolecarboxamide:pyrophosphate phosphoribosyltransferase, EC 2.4.2.7
   5-phosphoribosyl diphosphate + 5-amino-4-imidazolecarboxyamide <-> diphosphate(3-) + 5-amino-1-(5-phospho-D-ribosyl)imidazole-4-carboxamide(2-)  (intracellular)
   Genes: Bpet0461

58. 1-(5'-Phosphoribosyl)-5-amino-4-(N-succinocarboxamide)-imidazole AMP-lyase, EC 4.3.2.2
   (2S)-2-[5-amino-1-(5-O-phosphonato-beta-D-ribosyl)imidazole-4-carboxamido]succinate <-> 5-amino-1-(5-phospho-D-ribosyl)imidazole-4-carboxamide(2-) + fumarate(2-)  (intracellular)
   Genes: Bpet2724 or MetaCyc_GJBO_2756_MONOMER

59. XMP:pyrophosphate phosphoribosyltransferase, EC 2.4.2.22, 2.4.2.8
   9H-xanthine + 5-phosphoribosyl diphosphate <-> diphosphate(3-) + 5'-xanthylate(2-)  (intracellular)
   Genes: MetaCyc_GJBO_2057_MONOMER

60. Xanthosine 5'-phosphate phosphohydrolase, EC 3.1.3.5
   H2O + 5'-xanthylate(2-) <-> xanthosine + phosphate  (intracellular)
   Genes: Bpet2549 or Bpet4512

61. Xanthosine:orthophosphate ribosyltransferase, EC 2.4.2.-, 2.4.2.1
   9H-xanthine + alpha-D-ribose 1-phosphate(2-) <-> xanthosine + phosphate  (intracellular)

62. hypoxanthine:NAD+ oxidoreductase, EC 1.1.1.204, 1.17.1.4
   H2O + hypoxanthine + NAD(+) <-> H(+) + NADH(2-) + 9H-xanthine  (intracellular)
   Genes: Bpet3934 or Bpet3935 or Bpet3936 or MetaCyc_GJBO_3996_MONOMER or MetaCyc_GJBO_3994_MONOMER or MetaCyc_GJBO_3995_MONOMER

63. xanthine:NAD+ oxidoreductase, EC 1.1.1.204, 1.17.1.4
   H(+) + NADH(2-) + 7,9-dihydro-1H-purine-2,6,8(3H)-trione <-> 9H-xanthine + H2O + NAD(+)  (intracellular)
   Genes: Bpet3934 or Bpet3935 or Bpet3936

64. Hypoxanthine:oxygen oxidoreductase, EC 1.17.1.4, 1.17.3.2, 1.2.3.11
   H2O + hypoxanthine + dioxygen <-> 9H-xanthine + hydrogen peroxide  (intracellular)
   Genes: Bpet3934 or Bpet3935 or Bpet3936

65. Xanthine:oxygen oxidoreductase, EC 1.17.3.2
   hydrogen peroxide + 7,9-dihydro-1H-purine-2,6,8(3H)-trione <-> 9H-xanthine + H2O + dioxygen  (intracellular)
   Genes: Bpet3934 or Bpet3935 or Bpet3936

66. ATP:GDP phosphotransferase, EC 2.7.4.6, 2.7.4.8
   H(+) + GTP + ADP <-> ATP + GDP(2-)  (intracellular)
   Genes: Bpet2016 or Bpet0764 or MetaCyc_GJBO_2041_MONOMER

67. GTP phosphohydrolase, EC 3.6.1.15, 3.6.1.3, 3.6.1.5, 3.6.5.-, 3.6.5.1, 3.6.5.2, 3.6.5.3, 3.6.5.4, 3.6.5.5, 3.6.5.6, 3.6.5.n1
   H(+) + H2O + GTP <-> H(+) + GDP(2-) + phosphate  (intracellular)
   Genes: MetaCyc_GJBO_4749_MONOMER or MetaCyc_GJBO_655_MONOMER or MetaCyc_GJBO_5025_MONOMER or MetaCyc_GJBO_5026_MONOMER or MetaCyc_GJBO_5044_MONOMER

68. ATP:D-ribose-5-phosphate diphosphotransferase, EC 2.7.6.1
   H(+) + AMP + 5-phosphoribosyl diphosphate <-> ATP + D-ribose 5-phosphate  (intracellular)
   Genes: Bpet4002 or MetaCyc_GJBO_4064_MONOMER

69. D-Ribose 1,5-phosphomutase, EC 5.4.2.2, 5.4.2.7
   alpha-D-ribose 1-phosphate(2-) <-> D-ribose 5-phosphate  (intracellular)
   Genes: Bpet4021

70. AMP phosphoribohydrolase, EC 3.2.2.4
   adenine + D-ribose 5-phosphate <-> AMP + H2O  (intracellular)
   Genes: Bpet2253 or MetaCyc_GJBO_2281_MONOMER

71. ADP-ribose ribophosphohydrolase, EC 3.6.1.-, 3.6.1.13, 3.6.1.21, 3.6.1.53
   H2O + ADP-D-ribose <-> 2 H(+) + AMP + D-ribose 5-phosphate  (intracellular)
   Genes: Bpet3178 or MetaCyc_GJBO_3220_MONOMER

72. 1-(5-Phosphoribosyl)-5-amino-4-carboxyimidazole:L-aspartate ligase (ADP-forming), EC 6.3.2.6
   H(+) + (2S)-2-[5-amino-1-(5-O-phosphonato-beta-D-ribosyl)imidazole-4-carboxamido]succinate + ADP + phosphate <-> ATP + L-aspartate(1-) + 5-amino-1-(5-phosphonato-D-ribosyl)imidazole-4-carboxylate  (intracellular)
   Genes: Bpet3598 or MetaCyc_GJBO_3652_MONOMER

73. 5-carboxyamino-1-(5-phospho-D-ribosyl)imidazole carboxymutase, EC 5.4.99.18
   5-amino-1-(5-phosphonato-D-ribosyl)imidazole-4-carboxylate <-> 5-carboxylatoamino-1-(5-O-phosphonato-D-ribosyl)imidazole(3-)  (intracellular)
   Genes: Bpet3595 or MetaCyc_GJBO_3649_MONOMER

74. ATP:ADP phosphatransferase, EC 2.4.2.12, 2.7.4.6, 3.6.4.10
   ATP + ADP <-> ATP + ADP  (intracellular)
   Genes: Bpet2016 or Bpet0764

75. ATP:AMP phosphotransferase, EC 2.7.4.3
   AMP + ATP <-> 2 ADP  (intracellular)
   Genes: Bpet2673 or MetaCyc_GJBO_2701_MONOMER

76. ATP:adenosine 5'-phosphotransferase, EC 2.7.1.20, 2.7.1.74
   H(+) + AMP + ADP <-> adenosine + ATP  (intracellular)
   Genes: Bpet0578 or Bpet2549 or Bpet4512

77. Adenosine 5'-monophosphate phosphohydrolase, EC 3.1.3.1, 3.1.3.2, 3.1.3.31, 3.1.3.5, 3.1.3.6, 3.6.1.11, 3.6.1.5, 3.6.1.9
   adenosine + phosphate <-> AMP + H2O  (intracellular)
   Genes: Bpet2549 or Bpet4512 or Bpet0578

78. Adenosine:phosphate alpha-D-ribosyltransferase, EC 2.4.2.1, 2.4.2.28
   adenosine + phosphate <-> adenine + alpha-D-ribose 1-phosphate(2-)  (intracellular)

79. guanosine:phosphate alpha-D-ribosyltransferase, EC 2.4.2.1, 2.4.2.15
   guanine + alpha-D-ribose 1-phosphate(2-) <-> guanosine + phosphate  (intracellular)

80. ATP:IDP phosphotransferase, EC 2.7.4.6
   H(+) + ATP + IDP <-> ITP(3-) + ADP  (intracellular)
   Genes: Bpet2016

81. guanosine 3'-diphosphate 5'-triphosphate 5'-phosphohydrolase, EC 3.6.1.11, 3.6.1.40
   2 H(+) + guanosine 3',5'-bis(diphosphate) + phosphate <-> H(+) + guanosine 3'-diphosphate 5'-triphosphate + H2O  (intracellular)
   Genes: Bpet3527 or MetaCyc_GJBO_3580_MONOMER

82. ATP:GTP 3'-diphosphotransferase, EC 2.7.6.5
   H(+) + AMP + guanosine 3'-diphosphate 5'-triphosphate <-> ATP + GTP  (intracellular)
   Genes: Bpet1735 or MetaCyc_GJBO_1759_MONOMER

83. P1,P4-bis(5'-adenosyl)-tetraphosphate nucleotidebisphosphohydrolase, EC 3.6.1.41
   2 H(+) + 2 ADP <-> P(1),P(4)-bis(5'-adenosyl) tetraphosphate(4-) + H2O  (intracellular)
   Genes: Bpet0564 or MetaCyc_GJBO_567_MONOMER

84. ATP:dIDP phosphotransferase, EC 2.7.4.6
   dIDP + ATP <-> dITP + ADP  (intracellular)
   Genes: Bpet2016

85. ATP phosphohydrolase, EC 3.6.3.6
   H2O + ATP <-> H(+) + ADP + phosphate  (intracellular)
   Genes: MetaCyc_GJBO_911_MONOMER or MetaCyc_GJBO_2841_MONOMER or MetaCyc_GJBO_4170_MONOMER

86. Allantoin amidohydrolase, EC 3.5.2.5
   H2O + Allantoin <-> H(+) + allantoate  (intracellular)

87. adenosine 3',5'-phosphate 5'-nucleotidohydrolase, EC 3.1.4.17, 3.1.4.53
   H2O + 3',5'-cyclic AMP(1-) <-> H(+) + AMP  (intracellular)
   Genes: MetaCyc_GJBO_76_MONOMER or MetaCyc_GJBO_1384_MONOMER

Genes: Bpet0764, Bpet2016, Bpet2518, MetaCyc_GJBO_775_MONOMER, Bpet4002, MetaCyc_GJBO_4064_MONOMER, Bpet4021, Bpet0582, Bpet0583, Bpet2164, MetaCyc_GJBO_2190_MONOMER, Bpet3100, MetaCyc_GJBO_3135_MONOMER, Bpet0454, Bpet2812, Bpet0906, MetaCyc_GJBO_2845_MONOMER, Bpet0825, MetaCyc_GJBO_836_MONOMER, MetaCyc_GJBO_917_MONOMER, Bpet2724, MetaCyc_GJBO_2756_MONOMER, Bpet3598, MetaCyc_GJBO_3652_MONOMER, Bpet1610, Bpet2247, Bpet4924, Bpet4964, Bpet4965, Bpet3088, Bpet0002, Bpet0634, Bpet1770, Bpet2503, Bpet3118, Bpet3126, Bpet3326, Bpet3353, Bpet3553, MetaCyc_GJBO_2041_MONOMER, MetaCyc_GJBO_585_MONOMER, MetaCyc_GJBO_586_MONOMER, Bpet2673, MetaCyc_GJBO_2701_MONOMER, Bpet2031, MetaCyc_GJBO_2056_MONOMER, Bpet2549, Bpet4512, Bpet0578, Bpet0461, MetaCyc_GJBO_464_MONOMER, Bpet3978, Bpet2253, MetaCyc_GJBO_2281_MONOMER, Bpet2084, MetaCyc_GJBO_2110_MONOMER, Bpet2085, Bpet2517, MetaCyc_GJBO_2111_MONOMER, MetaCyc_GJBO_2544_MONOMER, Bpet2248, MetaCyc_GJBO_2276_MONOMER, Bpet2246, MetaCyc_GJBO_2274_MONOMER, Bpet3527, MetaCyc_GJBO_3580_MONOMER, Bpet1735, MetaCyc_GJBO_1759_MONOMER, Bpet0564, MetaCyc_GJBO_567_MONOMER, Bpet1909, Bpet1910, MetaCyc_GJBO_1933_MONOMER, MetaCyc_GJBO_1934_MONOMER, Bpet3934, Bpet3935, Bpet3936, MetaCyc_GJBO_3996_MONOMER, MetaCyc_GJBO_3994_MONOMER, MetaCyc_GJBO_3995_MONOMER, Bpet2757, MetaCyc_GJBO_2789_MONOMER, Bpet2272, Bpet4909, MetaCyc_GJBO_4980_MONOMER, Bpet3178, MetaCyc_GJBO_3220_MONOMER, Bpet3594, MetaCyc_GJBO_3648_MONOMER, Bpet3595, MetaCyc_GJBO_3649_MONOMER, MetaCyc_GJBO_2952_MONOMER, MetaCyc_GJBO_911_MONOMER, MetaCyc_GJBO_2841_MONOMER, MetaCyc_GJBO_4170_MONOMER, MetaCyc_GJBO_4749_MONOMER, MetaCyc_GJBO_655_MONOMER, MetaCyc_GJBO_5025_MONOMER, MetaCyc_GJBO_5026_MONOMER, MetaCyc_GJBO_5044_MONOMER, MetaCyc_GJBO_76_MONOMER, MetaCyc_GJBO_1384_MONOMER, MetaCyc_GJBO_2057_MONOMER

Subsystem: Purine metabolism